One subsystem of Model Exported from COBRA Toolbox (emilpaulitz/PCM), a genome-scale metabolic model of an organism or community that the file does not name: 12 reactions and 6 genes.

reaction | equation | compartment | EC | gene rule | PMID
Folylpolyglutamate synthase, second glutamate | Adenosine 5-triphosphate + Glutamate + 2 H+, proton + 5,6,7,8-Tetrahydrofolate → Adenosine 5-diphosphate + Orthophosphate + THF-L-glutamate; Tetrahydropteroyldiglutamate; | chloroplast | 6.3.2.17 | - | -
Folylpolyglutamate synthase, second glutamate (reversible) | Adenosine 5-diphosphate + Orthophosphate + THF-L-glutamate; Tetrahydropteroyldiglutamate; → Adenosine 5-triphosphate + Glutamate + 2 H+, proton + 5,6,7,8-Tetrahydrofolate | chloroplast | 6.3.2.17 | - | -
Folylpolyglutamate synthase, third glutamate | Adenosine 5-triphosphate + Glutamate + THF-L-glutamate; Tetrahydropteroyldiglutamate; → Adenosine 5-diphosphate + Orthophosphate + Tetrahydropteroyltri-L-glutamate | chloroplast | 6.3.2.17 | - | -
Folylpolyglutamate synthase, third glutamate (reversible) | Adenosine 5-diphosphate + Orthophosphate + Tetrahydropteroyltri-L-glutamate → Adenosine 5-triphosphate + Glutamate + THF-L-glutamate; Tetrahydropteroyldiglutamate; | chloroplast | 6.3.2.17 | - | -
chorismate:L-glutamine aminotransferase; 2.6.1.85 | Glutamine + H+, proton + Chorismate → Glutamate + 4-Amino-4-deoxychorismate | chloroplast | 2.6.1.85 | ATSus_1_2G28100 | -
4-amino-4-deoxychorismate pyruvate-lyase; 4.1.3.38 | 4-Amino-4-deoxychorismate → Pyruvate + H+, proton + 4-Aminobenzoate; p-ABA | chloroplast | 4.1.3.38 | ATSus_1_1G32880 and ATSus_1_2G28860 and At3g55870 | -
p-ABA transporter, precursor for THF production | 4-Aminobenzoate; p-ABA [chloroplast] → 4-Aminobenzoate; p-ABA [cytosol] + THF biosynthesis ex-/import constraint [chloroplast] | several | - | - | -
Tr_THF | 5,6,7,8-Tetrahydrofolate [cytosol] + THF biosynthesis ex-/import constraint [chloroplast] → 5,6,7,8-Tetrahydrofolate [chloroplast] | several | - | - | -
Tr_THF (reversible) | 5,6,7,8-Tetrahydrofolate [chloroplast] → 5,6,7,8-Tetrahydrofolate [cytosol] + THF biosynthesis ex-/import constraint [chloroplast] | several | - | - | -
4-amino-4-deoxychorismate pyruvate-lyase; 4.1.3.38 | 4-Amino-4-deoxychorismate → Pyruvate + H+, proton + 4-Aminobenzoate; p-ABA | chloroplast | 4.1.3.38 | ATSus_1_1G32880 and ATSus_1_2G28860 and At5g05730 | -
4-amino-4-deoxychorismate pyruvate-lyase; 4.1.3.38 | 4-Amino-4-deoxychorismate → Pyruvate + H+, proton + 4-Aminobenzoate; p-ABA | chloroplast | 4.1.3.38 | ATSus_1_2G28860 and ATSus_1_5G56550 and At3g55870 | -
4-amino-4-deoxychorismate pyruvate-lyase; 4.1.3.38 | 4-Amino-4-deoxychorismate → Pyruvate + H+, proton + 4-Aminobenzoate; p-ABA | chloroplast | 4.1.3.38 | ATSus_1_2G28860 and ATSus_1_5G56550 and At5g05730 | -

Subsystem: THF biosynthesis